One subsystem of 1780378.0 (lanl/friendlyNets), a genome-scale metabolic model of Clostridiales bacterium CHKCI001: 3 reactions and 1 gene.
The model file names no subsystems; reactions are grouped by the subsystem or pathway that their identifiers have in BiGG, VMH, KEGG or MetaCyc, so a group may be only a fragment of its pathway.

1. sn-Glycerol-3-phosphate:NADP+ 2-oxidoreductase, EC 1.1.1.94
   NADP + Glycerol-3-phosphate <=> NADPH + H+ + Glycerone-phosphate  (cytosol)
   Genes: MCX7950798.1

2. sn-Glycerol-3-phosphate:NAD+ 2-oxidoreductase, EC 1.1.1.8, 1.1.1.94
   NAD + Glycerol-3-phosphate <=> NADH + H+ + Glycerone-phosphate  (cytosol)
   Genes: MCX7950798.1

3. CTP:sn-glycerol-3-phosphate cytidylyltransferase, EC 2.7.7.39
   CTP + Glycerol-3-phosphate => PPi + CDPglycerol  (cytosol)

Subsystem: Glycerophospholipid metabolism